Lysine metabolism in Helicobacter pylori NQ1707
Subsystem of AGORA2 Helicobacter pylori NQ1707, a genome-scale metabolic model of Helicobacter pylori NQ1707, version 2.01. It holds 12 reactions and 14 genes.
Reactions are grouped by the subsystem they have in other AGORA2 strains.

1. Lysine biosynthesis AAA pathway 2/AcetylCoA to Lysine (ACCOALYS2)
   N2-Acetyl-L-aminoadipyl-delta-phosphate + NADPH -> N2-Acetyl-L-aminoadipate semialdehyde + NADP+ + phosphate  (cytoplasm)
   Genes: HPNQ1707_RS07380 or WP_000860948.1

2. N2-(D-1-carboxylethyl)-L-lysine:NADP+ oxidoreductase (L-lysine-forming) (CELYSOR)
   H2O + Lysopine + NADP+ <-> H+ + L-lysine + NADPH + Pyruvate  (cytoplasm)
   Genes: WP_000404569.1 or HPNQ1707_RS02625

3. lysine decarboxylase (LYSDC), EC 4.1.1.18
   H+ + L-lysine -> 1,5-Diaminopentane + CO2  (cytoplasm)
   Genes: WP_001158593.1 or HPNQ1707_RS00570

4. dihydrodipicolinate synthase (DHDPS), EC 4.3.3.7
   L-Aspartate 4-semialdehyde + Pyruvate -> 2,3-Dihydrodipicolinate + 2 H2O + H+  (cytoplasm)

5. Dihydrodipicolinate reductase (NADPH), reversible (DHDPRyr), EC 1.3.1.26
   2,3-Dihydrodipicolinate + H+ + NADPH <-> NADP+ + 2,3,4,5-Tetrahydrodipicolinate  (cytoplasm)

6. 2,3,4,5-Tetrahydrodipicolinate conversion to L-2-Amino-6-oxopimelate (spontaneous) (L2A6OD2s)
   H2O + H+ + 2,3,4,5-Tetrahydrodipicolinate -> L-2-Amino-6-oxopimelate  (cytoplasm)

7. L-2-Amino-6-oxopimelate conversion to 2,3,4,5-Tetrahydrodipicolinate (spontaneous) (L2A6ODs)
   L-2-Amino-6-oxopimelate -> H2O + H+ + 2,3,4,5-Tetrahydrodipicolinate  (cytoplasm)

8. tetrahydrodipicolinate succinylase (THDPS), EC 2.3.1.117
   H2O + Succinyl-CoA + 2,3,4,5-Tetrahydrodipicolinate -> CoA + N-Succinyl-2-L-amino-6-oxoheptanedioate  (cytoplasm)
   Genes: WP_000608586.1 or HPNQ1707_RS00265 or HPNQ1707_RS00265 or WP_000608586.1

9. N6-(L-1,3-Dicarboxypropyl)-L-lysine:NAD+ oxidoreductase (SACCRPOR)
   H2O + NAD+ + L-saccharopinate(1-) <-> L-allysine + L-glutamate + H+ + NADH  (cytoplasm)
   Genes: WP_000557681.1

10. succinyl-diaminopimelate desuccinylase (SDPDS), EC 3.5.1.18
   H2O + N-Succinyl-LL-2,6-diaminoheptanedioate -> LL-2,6-Diaminoheptanedioate + Succinate  (cytoplasm)
   Genes: HPNQ1707_RS06245

11. diaminopimelate epimerase (DAPE), EC 5.1.1.7
   LL-2,6-Diaminoheptanedioate <-> meso-2,6-Diaminoheptanedioate  (cytoplasm)
   Genes: HPNQ1707_RS04145 or WP_000232368.1

12. diaminopimelate decarboxylase (DAPDC), EC 4.1.1.20
   meso-2,6-Diaminoheptanedioate + H+ -> CO2 + L-lysine  (cytoplasm)
   Genes: HPNQ1707_RS03125 or WP_000483598.1